# Metabolic pathways - Salicibibacter kimchii (part 3 of 6)
KEGG pathway rue01100
Organism: Salicibibacter kimchii (Prokaryotes > Bacteria > Bacilli > Salicibibacter)
Derived from the reference map by orthology, which does not show that the pathway is active here.
Only part of this genome's gene assignments is listed here.

## Proline metabolism (module M00972, complete in this genome)
3. (S)-1-Pyrroline-5-carboxylate <=> L-Proline. L-Proline + NAD+ <=> (S)-1-Pyrroline-5-carboxylate + NADH + H+ (R01248, EC 1.5.1.2). Catalysed by pyrroline-5-carboxylate reductase: proC (DT065_05290). Alternatively: L-Proline + NADP+ <=> (S)-1-Pyrroline-5-carboxylate + NADPH + H+ (R01251, EC 1.5.1.2). Catalysed by pyrroline-5-carboxylate reductase: proC.
4. L-Proline <=> (S)-1-Pyrroline-5-carboxylate. L-Proline + Quinone <=> (S)-1-Pyrroline-5-carboxylate + Hydroquinone (R01253, EC 1.5.5.2). Catalysed by proline dehydrogenase: DT065_18560.

## Thiamine salvage pathway, HMP/HET => TMP (module M00899, complete in this genome)
1. 5-(2-Hydroxyethyl)-4-methylthiazole <=> 4-Methyl-5-(2-phosphooxyethyl)thiazole. ATP + 5-(2-Hydroxyethyl)-4-methylthiazole <=> ADP + 4-Methyl-5-(2-phosphooxyethyl)thiazole (R04448, EC 2.7.1.50). Catalysed by hydroxyethylthiazole kinase: DT065_17515.
2. New starting compound: 4-Amino-5-hydroxymethyl-2-methylpyrimidine <=> 4-Amino-2-methyl-5-(phosphooxymethyl)pyrimidine. ATP + 4-Amino-5-hydroxymethyl-2-methylpyrimidine <=> ADP + 4-Amino-2-methyl-5-(phosphooxymethyl)pyrimidine (R03471, EC 2.7.1.49). Catalysed by hydroxymethylpyrimidine/phosphomethylpyrimidine kinase: thiD (DT065_14500).
3. 4-Amino-2-methyl-5-(phosphooxymethyl)pyrimidine <=> 4-Amino-5-hydroxymethyl-2-methylpyrimidine diphosphate. ATP + 4-Amino-2-methyl-5-(phosphooxymethyl)pyrimidine <=> ADP + 4-Amino-5-hydroxymethyl-2-methylpyrimidine diphosphate (R04509, EC 2.7.4.7). Catalysed by hydroxymethylpyrimidine/phosphomethylpyrimidine kinase: thiD.
4. 4-Amino-5-hydroxymethyl-2-methylpyrimidine diphosphate + 4-Methyl-5-(2-phosphooxyethyl)thiazole <=> Thiamin monophosphate. 4-Amino-5-hydroxymethyl-2-methylpyrimidine diphosphate + 4-Methyl-5-(2-phosphooxyethyl)thiazole <=> Diphosphate + Thiamin monophosphate (R03223, EC 2.5.1.3). Catalysed by thiamine-phosphate pyrophosphorylase: thiE (DT065_01015).

## Serine biosynthesis, glycerate-3P => serine (module M00020, complete in this genome)
1. 3-Phospho-D-glycerate <=> 3-Phosphonooxypyruvate. 3-Phospho-D-glycerate + NAD+ <=> 3-Phosphonooxypyruvate + NADH + H+ (R01513, EC 1.1.1.95). Catalysed by D-3-phosphoglycerate dehydrogenase / 2-oxoglutarate reductase: DT065_01695.
2. 3-Phosphonooxypyruvate <=> O-Phospho-L-serine. O-Phospho-L-serine + 2-Oxoglutarate <=> 3-Phosphonooxypyruvate + L-Glutamate (R04173, EC 2.6.1.52). Catalysed by phosphoserine aminotransferase: DT065_18270.
3. O-Phospho-L-serine <=> L-Serine. O-Phospho-L-serine + H2O <=> L-Serine + Orthophosphate (R00582, EC 3.1.3.3). Catalysed by phosphoserine phosphatase: DT065_02240.

## Proline biosynthesis, glutamate => proline (module M00015, complete in this genome)
1. L-Glutamate <=> L-Glutamyl 5-phosphate. ATP + L-Glutamate <=> ADP + L-Glutamyl 5-phosphate (R00239, EC 2.7.2.11). Catalysed by glutamate 5-kinase: proB (DT065_05280).
2. L-Glutamyl 5-phosphate <=> L-Glutamate 5-semialdehyde. L-Glutamate 5-semialdehyde + Orthophosphate + NADP+ <=> L-Glutamyl 5-phosphate + NADPH + H+ (R03313, EC 1.2.1.41). Catalysed by glutamate-5-semialdehyde dehydrogenase: DT065_05285.
3. L-Glutamate 5-semialdehyde <=> (S)-1-Pyrroline-5-carboxylate. L-Glutamate 5-semialdehyde <=> (S)-1-Pyrroline-5-carboxylate + H2O (R03314). Non-enzymatic.
4. (S)-1-Pyrroline-5-carboxylate <=> L-Proline. Reaction R01251 (proC), as in step 3 of module M00972.

## UDP-Glc biosynthesis, Glc => UDP-Glc (module M00549, complete in this genome)
1. alpha-D-Glucose <=> alpha-D-Glucose 6-phosphate. Reaction R01786 (DT065_00980), as in step 1 of module M00001.
2. alpha-D-Glucose 6-phosphate <=> D-Glucose 1-phosphate. D-Glucose 1-phosphate <=> alpha-D-Glucose 6-phosphate (R00959, EC 5.4.2.2). Catalysed by phosphoglucomutase: DT065_18120.
3. D-Glucose 1-phosphate <=> UDP-glucose. UTP + D-Glucose 1-phosphate <=> Diphosphate + UDP-glucose (R00289, EC 2.7.7.9). Catalysed by UTP--glucose-1-phosphate uridylyltransferase: galU (DT065_10020).

## Betaine biosynthesis, choline => betaine (module M00555, complete in this genome)
1. Choline <=> Betaine aldehyde. Choline + Acceptor <=> Betaine aldehyde + Reduced acceptor (R01025, EC 1.1.99.1). Catalysed by choline dehydrogenase: betA (DT065_15080).
2. Betaine aldehyde <=> Betaine. Betaine aldehyde + NAD+ + H2O <=> Betaine + NADH + 2 H+ (R02565, EC 1.2.1.8). Catalysed by betaine-aldehyde dehydrogenase: DT065_06115, betB (DT065_15075). Alternatively: Betaine aldehyde + NADP+ + H2O <=> Betaine + NADPH + 2 H+ (R02566, EC 1.2.1.8). Catalysed by betaine-aldehyde dehydrogenase: DT065_06115, betB.

## Arginine biosynthesis, ornithine => arginine (module M00844, complete in this genome)
1. Carbamoyl phosphate + L-Ornithine <=> L-Citrulline. Carbamoyl phosphate + L-Ornithine <=> Orthophosphate + L-Citrulline (R01398, EC 2.1.3.3). Catalysed by ornithine carbamoyltransferase: argF (DT065_06435).
2. L-Citrulline + L-Aspartate <=> N-(L-Arginino)succinate. ATP + L-Citrulline + L-Aspartate <=> AMP + Diphosphate + N-(L-Arginino)succinate (R01954, EC 6.3.4.5). Catalysed by argininosuccinate synthase: DT065_07955.
3. N-(L-Arginino)succinate <=> L-Arginine + Fumarate. N-(L-Arginino)succinate <=> Fumarate + L-Arginine (R01086, EC 4.3.2.1). Catalysed by argininosuccinate lyase: argH (DT065_07950).

## Lipoic acid biosynthesis, animals and bacteria, octanoyl-ACP => dihydrolipoyl-H => dihydrolipoyl-E2 (module M00883, complete in this genome)
1. Octanoyl-[acp] <=> [Glycine cleavage system H]-N6-octanoyl-L-lysine. Octanoyl-[acp] + Glycine cleavage system H <=> [Glycine cleavage system H]-N6-octanoyl-L-lysine + Acyl-carrier protein (R12428, EC 2.3.1.181). Catalysed by lipoyl(octanoyl) transferase: DT065_01210.
2. [Glycine cleavage system H]-N6-octanoyl-L-lysine <=> Dihydrolipoylprotein. [Glycine cleavage system H]-N6-octanoyl-L-lysine + [Fe-S] cluster scaffold protein carrying a [4Fe-4S]2+ cluster + 2 S-Adenosyl-L-methionine + 2 Reduced [2Fe-2S] ferredoxin + 8 H+ <=> Dihydrolipoylprotein + [Fe-S] cluster scaffold protein + 2 Hydrogen sulfide + 4 Fe2+ + 2 L-Methionine + 2 5'-Deoxyadenosine + 2 Oxidized [2Fe-2S] ferredoxin (R12424, EC 2.8.1.8). Catalysed by lipoyl synthase: lipA (DT065_09050).
3. Dihydrolipoylprotein <=> Enzyme N6-(dihydrolipoyl)lysine. Dihydrolipoylprotein + Lipoyl-carrier protein E2 <=> Glycine cleavage system H + Enzyme N6-(dihydrolipoyl)lysine (R12432, EC 2.3.1.204). Catalysed by lipoyl-[GcvH]:protein N-lipoyltransferase: DT065_10720.

## Cysteine biosynthesis, serine => cysteine (module M00021, complete in this genome)
1. L-Serine <=> O-Acetyl-L-serine. L-Serine + Acetyl-CoA <=> O-Acetyl-L-serine + CoA (R00586, EC 2.3.1.30). Catalysed by serine O-acetyltransferase: cysE (DT065_11820).
2. O-Acetyl-L-serine + Hydrogen sulfide <=> L-Cysteine. O-Acetyl-L-serine + Hydrogen sulfide <=> L-Cysteine + Acetate (R00897, EC 2.5.1.47). Catalysed by cysteine synthase: cysK (DT065_08225), cysK (DT065_11665).

## UDP-GlcA/GalA biosynthesis, UDP-Glc => UDP-GlcA => UDP-GalA (module M00999, complete in this genome)
1. UDP-glucose <=> UDP-glucuronate. UDP-glucose + H2O + 2 NAD+ <=> UDP-glucuronate + 2 NADH + 2 H+ (R00286, EC 1.1.1.22). Catalysed by UDPglucose 6-dehydrogenase: DT065_10015.
2. UDP-glucuronate <=> UDP-D-galacturonate (R01385, EC 5.1.3.6). Catalysed by UDP-glucuronate 4-epimerase: DT065_04240.

## Tetrahydrofolate biosynthesis, GTP => THF (module M00126, partly present)
1. GTP <=> Formamidopyrimidine nucleoside triphosphate. Reaction R00428 (folE), as in step 1 of module M00988.
2. Formamidopyrimidine nucleoside triphosphate <=> 2,5-Diaminopyrimidine nucleoside triphosphate. Reaction R05046 (folE), as in step 2 of module M00988.
3. 2,5-Diaminopyrimidine nucleoside triphosphate <=> 2,5-Diamino-6-(5'-triphosphoryl-3',4'-trihydroxy-2'-oxopentyl)-amino-4-oxopyrimidine. Reaction R05048 (folE), as in step 3 of module M00988.
4. 2,5-Diamino-6-(5'-triphosphoryl-3',4'-trihydroxy-2'-oxopentyl)-amino-4-oxopyrimidine <=> 7,8-Dihydroneopterin 3'-triphosphate. Reaction R04639 (folE), as in step 4 of module M00988.
5. 7,8-Dihydroneopterin 3'-triphosphate <=> Dihydroneopterin phosphate. Reaction R04638.
6. Dihydroneopterin phosphate <=> 7,8-Dihydroneopterin. Reaction R04621.
7. 7,8-Dihydroneopterin <=> 6-(Hydroxymethyl)-7,8-dihydropterin. 7,8-Dihydroneopterin <=> Glycolaldehyde + 6-(Hydroxymethyl)-7,8-dihydropterin (R03504, EC 4.1.2.25). Catalysed by 7,8-dihydroneopterin aldolase/epimerase/oxygenase: folB (DT065_11680).
8. 6-(Hydroxymethyl)-7,8-dihydropterin <=> 6-Hydroxymethyl-7,8-dihydropterin diphosphate. ATP + 6-(Hydroxymethyl)-7,8-dihydropterin <=> AMP + 6-Hydroxymethyl-7,8-dihydropterin diphosphate (R03503, EC 2.7.6.3). Catalysed by 2-amino-4-hydroxy-6-hydroxymethyldihydropteridine diphosphokinase: folK (DT065_11685).
9. From the product of step 7: 6-(Hydroxymethyl)-7,8-dihydropterin <=> Dihydropteroate. 6-(Hydroxymethyl)-7,8-dihydropterin + 4-Aminobenzoate <=> Dihydropteroate + H2O (R03066, EC 2.5.1.15). Catalysed by dihydropteroate synthase: folP (DT065_11675).
10. From the product of step 8: 6-Hydroxymethyl-7,8-dihydropterin diphosphate <=> Dihydropteroate. 6-Hydroxymethyl-7,8-dihydropterin diphosphate + 4-Aminobenzoate <=> Diphosphate + Dihydropteroate (R03067, EC 2.5.1.15). Catalysed by dihydropteroate synthase: folP.
11. Dihydropteroate <=> Dihydrofolate. ATP + Dihydropteroate + L-Glutamate <=> ADP + Orthophosphate + Dihydrofolate (R02237, EC 6.3.2.12, 6.3.2.17). Catalysed by dihydrofolate synthase / folylpolyglutamate synthase: DT065_06965.
12. Dihydrofolate <=> Tetrahydrofolate. Tetrahydrofolate + NAD+ <=> Dihydrofolate + NADH + H+ (R00936, EC 1.5.1.3). Catalysed by dihydrofolate reductase: DT065_09070. Alternatively: Tetrahydrofolate + NADP+ <=> Dihydrofolate + NADPH + H+ (R00939, EC 1.5.1.3). Catalysed by dihydrofolate reductase: DT065_09070.

## Histidine biosynthesis, PRPP => histidine (module M00026, partly present)
1. 5-Phospho-alpha-D-ribose 1-diphosphate <=> 1-(5-Phospho-D-ribosyl)-ATP. 1-(5-Phospho-D-ribosyl)-ATP + Diphosphate <=> ATP + 5-Phospho-alpha-D-ribose 1-diphosphate (R01071, EC 2.4.2.17). Catalysed by ATP phosphoribosyltransferase: DT065_09780.
2. 1-(5-Phospho-D-ribosyl)-ATP <=> Phosphoribosyl-AMP. 1-(5-Phospho-D-ribosyl)-ATP + H2O <=> Phosphoribosyl-AMP + Diphosphate (R04035, EC 3.6.1.31). Catalysed by phosphoribosyl-AMP cyclohydrolase / phosphoribosyl-ATP pyrophosphohydrolase: DT065_09755.
3. Phosphoribosyl-AMP <=> 5-(5-Phospho-D-ribosylaminoformimino)-1-(5-phosphoribosyl)-imidazole-4-carboxamide. Phosphoribosyl-AMP + H2O <=> 5-(5-Phospho-D-ribosylaminoformimino)-1-(5-phosphoribosyl)-imidazole-4-carboxamide (R04037, EC 3.5.4.19). Catalysed by phosphoribosyl-AMP cyclohydrolase / phosphoribosyl-ATP pyrophosphohydrolase: DT065_09755.
4. 5-(5-Phospho-D-ribosylaminoformimino)-1-(5-phosphoribosyl)-imidazole-4-carboxamide <=> N-(5'-Phospho-D-1'-ribulosylformimino)-5-amino-1-(5''-phospho-D-ribosyl)-4-imidazolecarboxamide (R04640, EC 5.3.1.16). Catalysed by phosphoribosylformimino-5-aminoimidazole carboxamide ribotide isomerase: hisA (DT065_09765).
5. N-(5'-Phospho-D-1'-ribulosylformimino)-5-amino-1-(5''-phospho-D-ribosyl)-4-imidazolecarboxamide <=> D-erythro-1-(Imidazol-4-yl)glycerol 3-phosphate. N-(5'-Phospho-D-1'-ribulosylformimino)-5-amino-1-(5''-phospho-D-ribosyl)-4-imidazolecarboxamide + L-Glutamine <=> D-erythro-1-(Imidazol-4-yl)glycerol 3-phosphate + 1-(5'-Phosphoribosyl)-5-amino-4-imidazolecarboxamide + L-Glutamate (R04558, EC 4.3.2.10). Catalysed by imidazole glycerol-phosphate synthase subunit HisF: DT065_09760.
6. D-erythro-1-(Imidazol-4-yl)glycerol 3-phosphate <=> 3-(Imidazol-4-yl)-2-oxopropyl phosphate. Reaction R03457.
7. 3-(Imidazol-4-yl)-2-oxopropyl phosphate <=> L-Histidinol phosphate. L-Histidinol phosphate + 2-Oxoglutarate <=> 3-(Imidazol-4-yl)-2-oxopropyl phosphate + L-Glutamate (R03243, EC 2.6.1.9). Catalysed by histidinol-phosphate aminotransferase: DT065_01920, DT065_14160.
8. L-Histidinol phosphate <=> L-Histidinol. L-Histidinol phosphate + H2O <=> L-Histidinol + Orthophosphate (R03013, EC 3.1.3.15). Catalysed by histidinol-phosphatase (PHP family): DT065_08015.
9. L-Histidinol <=> L-Histidinal. L-Histidinol + NAD+ <=> L-Histidinal + NADH + H+ (R03012, EC 1.1.1.23). Catalysed by histidinol dehydrogenase: hisD (DT065_09775).
10. L-Histidinal <=> L-Histidine. L-Histidinal + H2O + NAD+ <=> L-Histidine + NADH + H+ (R01163, EC 1.1.1.23). Catalysed by histidinol dehydrogenase: hisD.

## Lysine biosynthesis, succinyl-DAP pathway, aspartate => lysine (module M00016, partly present)
1. L-Aspartate <=> 4-Phospho-L-aspartate. Reaction R00480 (DT065_03010, DT065_05300), as in step 1 of module M00525.
2. 4-Phospho-L-aspartate <=> L-Aspartate 4-semialdehyde. Reaction R02291 (asd), as in step 2 of module M00525.
3. L-Aspartate 4-semialdehyde <=> (2S,4S)-4-Hydroxy-2,3,4,5-tetrahydrodipicolinate. Reaction R10147 (DT065_02175, hpaI), as in step 3 of module M00525.
4. (2S,4S)-4-Hydroxy-2,3,4,5-tetrahydrodipicolinate <=> 2,3,4,5-Tetrahydrodipicolinate. Reaction R04198 (DT065_01985), as in step 4 of module M00525. Alternatively: Reaction R04199 (DT065_01985), as in step 4 of module M00525.
5. 2,3,4,5-Tetrahydrodipicolinate <=> N-Succinyl-2-L-amino-6-oxoheptanedioate. Reaction R04365.
6. N-Succinyl-2-L-amino-6-oxoheptanedioate <=> N-Succinyl-LL-2,6-diaminoheptanedioate. N-Succinyl-LL-2,6-diaminoheptanedioate + 2-Oxoglutarate <=> N-Succinyl-2-L-amino-6-oxoheptanedioate + L-Glutamate (R04475, EC 2.6.1.17). Catalysed by acetylornithine/N-succinyldiaminopimelate aminotransferase: DT065_06450.
7. N-Succinyl-LL-2,6-diaminoheptanedioate <=> LL-2,6-Diaminoheptanedioate. N-Succinyl-LL-2,6-diaminoheptanedioate + H2O <=> Succinate + LL-2,6-Diaminoheptanedioate (R02734, EC 3.5.1.18). Catalysed by succinyl-diaminopimelate desuccinylase: DT065_10420.
8. LL-2,6-Diaminoheptanedioate <=> meso-2,6-Diaminoheptanedioate. Reaction R02735 (DT065_08940), as in step 8 of module M00525.
9. meso-2,6-Diaminoheptanedioate <=> L-Lysine. Reaction R00451 (lysA), as in step 9 of module M00525.

## Heme biosynthesis, plants and bacteria, glutamate => heme (module M00121, partly present)
1. L-Glutamate <=> L-Glutamyl-tRNA(Glu). tRNA(Glu) + L-Glutamate + ATP <=> L-Glutamyl-tRNA(Glu) + Diphosphate + AMP (R05578, EC 6.1.1.24). Catalysed by nondiscriminating glutamyl-tRNA synthetase: DT065_11815.
2. L-Glutamyl-tRNA(Glu) <=> (S)-4-Amino-5-oxopentanoate. Reaction R04109 (DT065_07020), as in step 1 of module M00926.
3. (S)-4-Amino-5-oxopentanoate <=> 5-Aminolevulinate. Reaction R02272 (DT065_06595, hemL, DT065_17770), as in step 2 of module M00926.
4. 5-Aminolevulinate <=> Porphobilinogen. Reaction R00036 (DT065_07000), as in step 3 of module M00926.
5. Porphobilinogen <=> Hydroxymethylbilane. Reaction R00084 (DT065_07010), as in step 4 of module M00926.
6. Hydroxymethylbilane <=> Uroporphyrinogen III. Reaction R03165 (DT065_07005, DT065_13680, cobA), as in step 5 of module M00926.
7. Uroporphyrinogen III <=> Coproporphyrinogen III. Reaction R03197 (DT065_18330), as in step 6 of module M00926.
8. Coproporphyrinogen III <=> Protoporphyrinogen IX. Reaction R03220 or R06895.
9. Protoporphyrinogen IX <=> Protoporphyrin. Protoporphyrinogen IX + 3 Oxygen <=> Protoporphyrin + 3 Hydrogen peroxide (R03222, EC 1.3.3.4). Catalysed by protoporphyrinogen/coproporphyrinogen III oxidase: hemG.
10. Protoporphyrin <=> Heme. Protoporphyrin + Fe2+ <=> Heme + 2 H+ (R00310, EC 4.98.1.1). Catalysed by protoporphyrin/coproporphyrin ferrochelatase: hemH.

## Riboflavin biosynthesis, plants and bacteria, GTP => riboflavin/FMN/FAD (module M00125, partly present)
1. GTP <=> 2,5-Diamino-6-(5-phospho-D-ribosylamino)pyrimidin-4(3H)-one. GTP + 4 H2O <=> Formate + 2,5-Diamino-6-(5-phospho-D-ribosylamino)pyrimidin-4(3H)-one + 2 Orthophosphate (R00425, EC 3.5.4.25). Catalysed by 3,4-dihydroxy 2-butanone 4-phosphate synthase / GTP cyclohydrolase II: DT065_10095.
2. 2,5-Diamino-6-(5-phospho-D-ribosylamino)pyrimidin-4(3H)-one <=> 5-Amino-6-(5'-phosphoribosylamino)uracil. 2,5-Diamino-6-(5-phospho-D-ribosylamino)pyrimidin-4(3H)-one + H2O <=> 5-Amino-6-(5'-phosphoribosylamino)uracil + Ammonia (R03459, EC 3.5.4.26). Catalysed by diaminohydroxyphosphoribosylaminopyrimidine deaminase / 5-amino-6-(5-phosphoribosylamino)uracil reductase: ribD (DT065_10105).
3. 5-Amino-6-(5'-phosphoribosylamino)uracil <=> 5-Amino-6-(5'-phospho-D-ribitylamino)uracil. 5-Amino-6-(5'-phospho-D-ribitylamino)uracil + NADP+ <=> 5-Amino-6-(5'-phosphoribosylamino)uracil + NADPH + H+ (R03458, EC 1.1.1.193). Catalysed by diaminohydroxyphosphoribosylaminopyrimidine deaminase / 5-amino-6-(5-phosphoribosylamino)uracil reductase: ribD.
4. 5-Amino-6-(5'-phospho-D-ribitylamino)uracil <=> 5-Amino-6-(1-D-ribitylamino)uracil. Reaction R07280.
5. New starting compound: D-Ribulose 5-phosphate <=> L-3,4-Dihydroxybutan-2-one 4-phosphate. D-Ribulose 5-phosphate <=> L-3,4-Dihydroxybutan-2-one 4-phosphate + Formate (R07281, EC 4.1.99.12). Catalysed by 3,4-dihydroxy 2-butanone 4-phosphate synthase / GTP cyclohydrolase II: DT065_10095.
6. 5-Amino-6-(1-D-ribitylamino)uracil + L-3,4-Dihydroxybutan-2-one 4-phosphate <=> 6,7-Dimethyl-8-(D-ribityl)lumazine. 5-Amino-6-(1-D-ribitylamino)uracil + L-3,4-Dihydroxybutan-2-one 4-phosphate <=> 6,7-Dimethyl-8-(D-ribityl)lumazine + 2 H2O + Orthophosphate (R04457, EC 2.5.1.78). Catalysed by 6,7-dimethyl-8-ribityllumazine synthase: DT065_10090.
7. 6,7-Dimethyl-8-(D-ribityl)lumazine <=> Riboflavin. 2 6,7-Dimethyl-8-(D-ribityl)lumazine <=> Riboflavin + 5-Amino-6-(1-D-ribitylamino)uracil (R00066, EC 2.5.1.9). Catalysed by riboflavin synthase: DT065_10100.
8. Riboflavin <=> FMN. ATP + Riboflavin <=> ADP + FMN (R00549, EC 2.7.1.26). Catalysed by riboflavin kinase / FMN adenylyltransferase: ribF (DT065_03060), DT065_14165, DT065_14230, DT065_15185.
9. FMN <=> FAD. ATP + FMN <=> Diphosphate + FAD (R00161, EC 2.7.7.2). Catalysed by riboflavin kinase / FMN adenylyltransferase: ribF, DT065_14165, DT065_14230, DT065_15185.

## C5 isoprenoid biosynthesis, non-mevalonate pathway (module M00096, partly present)
1. D-Glyceraldehyde 3-phosphate + Pyruvate <=> 1-Deoxy-D-xylulose 5-phosphate. Pyruvate + D-Glyceraldehyde 3-phosphate <=> 1-Deoxy-D-xylulose 5-phosphate + CO2 (R05636, EC 2.2.1.7). Catalysed by 1-deoxy-D-xylulose-5-phosphate synthase: DT065_01345.
2. 1-Deoxy-D-xylulose 5-phosphate <=> 2-C-Methyl-D-erythritol 4-phosphate. 2-C-Methyl-D-erythritol 4-phosphate + NADP+ <=> 1-Deoxy-D-xylulose 5-phosphate + NADPH + H+ (R05688, EC 1.1.1.267). Catalysed by 1-deoxy-D-xylulose-5-phosphate reductoisomerase: DT065_03120.
3. 2-C-Methyl-D-erythritol 4-phosphate <=> 4-(Cytidine 5'-diphospho)-2-C-methyl-D-erythritol. 2-C-Methyl-D-erythritol 4-phosphate + CTP <=> 4-(Cytidine 5'-diphospho)-2-C-methyl-D-erythritol + Diphosphate (R05633, EC 2.7.7.60). Catalysed by 2-C-methyl-D-erythritol 4-phosphate cytidylyltransferase: ispD (DT065_11805).
4. 4-(Cytidine 5'-diphospho)-2-C-methyl-D-erythritol <=> 2-Phospho-4-(cytidine 5'-diphospho)-2-C-methyl-D-erythritol. 4-(Cytidine 5'-diphospho)-2-C-methyl-D-erythritol + ATP <=> 2-Phospho-4-(cytidine 5'-diphospho)-2-C-methyl-D-erythritol + ADP (R05634, EC 2.7.1.148). Catalysed by 4-diphosphocytidyl-2-C-methyl-D-erythritol kinase: DT065_11485.
5. 2-Phospho-4-(cytidine 5'-diphospho)-2-C-methyl-D-erythritol <=> 2-C-Methyl-D-erythritol 2,4-cyclodiphosphate. 2-Phospho-4-(cytidine 5'-diphospho)-2-C-methyl-D-erythritol <=> 2-C-Methyl-D-erythritol 2,4-cyclodiphosphate + CMP (R05637, EC 4.6.1.12). Catalysed by 2-C-methyl-D-erythritol 2,4-cyclodiphosphate synthase: DT065_11810.
6. 2-C-Methyl-D-erythritol 2,4-cyclodiphosphate <=> 1-Hydroxy-2-methyl-2-butenyl 4-diphosphate. 2-C-Methyl-D-erythritol 2,4-cyclodiphosphate + 2 Reduced ferredoxin <=> 1-Hydroxy-2-methyl-2-butenyl 4-diphosphate + H2O + 2 Oxidized ferredoxin (R08689, EC 1.17.7.1). Catalysed by (E)-4-hydroxy-3-methylbut-2-enyl-diphosphate synthase: DT065_00885. Alternatively: 1-Hydroxy-2-methyl-2-butenyl 4-diphosphate + H2O + Oxidized flavodoxin <=> 2-C-Methyl-D-erythritol 2,4-cyclodiphosphate + Reduced flavodoxin (R10859, EC 1.17.7.3). Catalysed by (E)-4-hydroxy-3-methylbut-2-enyl-diphosphate synthase: DT065_00885.
7. 1-Hydroxy-2-methyl-2-butenyl 4-diphosphate <=> Isopentenyl diphosphate. 1-Hydroxy-2-methyl-2-butenyl 4-diphosphate + 2 Reduced ferredoxin + 2 H+ <=> Isopentenyl diphosphate + 2 Oxidized ferredoxin + H2O (R05884, EC 1.17.7.4). Catalysed by 4-hydroxy-3-methylbut-2-en-1-yl diphosphate reductase: DT065_00835.
8. Isopentenyl diphosphate <=> Dimethylallyl diphosphate. Reaction R01123.

## Pimeloyl-ACP biosynthesis, BioC-BioH pathway, malonyl-ACP => pimeloyl-ACP (module M00572, partly present)
1. Malonyl-[acyl-carrier protein] <=> Malonyl-[acp] methyl ester. Reaction R09543.
2. Malonyl-[acp] methyl ester <=> 3-Ketoglutaryl-[acp] methyl ester. Malonyl-[acp] methyl ester + Malonyl-[acyl-carrier protein] <=> 3-Ketoglutaryl-[acp] methyl ester + CO2 + Acyl-carrier protein (R10115, EC 2.3.1.179). Catalysed by 3-oxoacyl-[acyl-carrier-protein] synthase II: fabF.
3. 3-Ketoglutaryl-[acp] methyl ester <=> 3-Hydroxyglutaryl-[acp] methyl ester. 3-Ketoglutaryl-[acp] methyl ester + NADPH + H+ <=> 3-Hydroxyglutaryl-[acp] methyl ester + NADP+ (R10116, EC 1.1.1.100). Catalysed by 3-oxoacyl-[acyl-carrier protein] reductase: DT065_02465, DT065_02960, DT065_03610, DT065_04560, DT065_04720, DT065_04885, DT065_07905, DT065_13215.
4. 3-Hydroxyglutaryl-[acp] methyl ester <=> Enoylglutaryl-[acp] methyl ester. 3-Hydroxyglutaryl-[acp] methyl ester <=> Enoylglutaryl-[acp] methyl ester + H2O (R10117, EC 4.2.1.59). Catalysed by 3-hydroxyacyl-[acyl-carrier-protein] dehydratase: fabZ.
5. Enoylglutaryl-[acp] methyl ester <=> Glutaryl-[acp] methyl ester. Enoylglutaryl-[acp] methyl ester + NADPH + H+ <=> Glutaryl-[acp] methyl ester + NADP+ (R10118, EC 1.3.1.10). Catalysed by enoyl-[acyl-carrier protein] reductase I: fabI.
6. Glutaryl-[acp] methyl ester <=> 3-Ketopimeloyl-[acp] methyl ester. Glutaryl-[acp] methyl ester + Malonyl-[acyl-carrier protein] <=> 3-Ketopimeloyl-[acp] methyl ester + CO2 + Acyl-carrier protein (R10119, EC 2.3.1.179). Catalysed by 3-oxoacyl-[acyl-carrier-protein] synthase II: fabF.
7. 3-Ketopimeloyl-[acp] methyl ester <=> 3-Hydroxypimeloyl-[acp] methyl ester. 3-Ketopimeloyl-[acp] methyl ester + NADPH + H+ <=> 3-Hydroxypimeloyl-[acp] methyl ester + NADP+ (R10120, EC 1.1.1.100). Catalysed by 3-oxoacyl-[acyl-carrier protein] reductase: DT065_02465, DT065_02960, DT065_03610, DT065_04560, DT065_04720, DT065_04885, DT065_07905, DT065_13215.
8. 3-Hydroxypimeloyl-[acp] methyl ester <=> Enoylpimeloyl-[acp] methyl ester. 3-Hydroxypimeloyl-[acp] methyl ester <=> Enoylpimeloyl-[acp] methyl ester + H2O (R10121, EC 4.2.1.59). Catalysed by 3-hydroxyacyl-[acyl-carrier-protein] dehydratase: fabZ.
9. Enoylpimeloyl-[acp] methyl ester <=> Pimeloyl-[acyl-carrier protein] methyl ester. Enoylpimeloyl-[acp] methyl ester + NADPH + H+ <=> Pimeloyl-[acyl-carrier protein] methyl ester + NADP+ (R10122, EC 1.3.1.10). Catalysed by enoyl-[acyl-carrier protein] reductase I: fabI.
10. Pimeloyl-[acyl-carrier protein] methyl ester <=> Pimeloyl-[acyl-carrier protein]. Reaction R09725.

## Thiamine biosynthesis, prokaryotes, AIR (+ DXP/glycine) => TMP/TPP (module M00895, partly present)
1. Sulfur-carrier protein <=> Adenylyl-[sulfur-carrier protein]. Sulfur-carrier protein + ATP <=> Adenylyl-[sulfur-carrier protein] + Diphosphate (R07459, EC 2.7.7.73). Catalysed by sulfur carrier protein ThiS adenylyltransferase: DT065_09380.
2. Adenylyl-[sulfur-carrier protein] <=> Thiocarboxy-[sulfur-carrier protein]. [Enzyme]-S-sulfanylcysteine + Adenylyl-[sulfur-carrier protein] + Reduced acceptor <=> AMP + Thiocarboxy-[sulfur-carrier protein] + [Enzyme]-cysteine + Acceptor (R07461, EC 2.8.1.4). Catalysed by tRNA uracil 4-sulfurtransferase: DT065_08000.
3. New starting compound: Glycine <=> Iminoglycine. Glycine + Oxygen <=> Iminoglycine + Hydrogen peroxide (R07463, EC 1.4.3.19). Catalysed by glycine oxidase: thiO (DT065_09395).
4. 1-Deoxy-D-xylulose 5-phosphate + Iminoglycine + Thiocarboxy-[sulfur-carrier protein] <=> 2-[(2R,5Z)-2-Carboxy-4-methylthiazol-5(2H)-ylidene]ethyl phosphate. 1-Deoxy-D-xylulose 5-phosphate + Iminoglycine + Thiocarboxy-[sulfur-carrier protein] <=> 2-[(2R,5Z)-2-Carboxy-4-methylthiazol-5(2H)-ylidene]ethyl phosphate + Sulfur-carrier protein + 2 H2O (R10247, EC 2.8.1.10). Catalysed by thiazole synthase: DT065_09385.
5. 2-[(2R,5Z)-2-Carboxy-4-methylthiazol-5(2H)-ylidene]ethyl phosphate <=> 2-(2-Carboxy-4-methylthiazol-5-yl)ethyl phosphate (R09977, EC 5.3.99.10). Catalysed by thiazole tautomerase (transcriptional regulator TenI): DT065_09400.
6. New starting compound: Aminoimidazole ribotide <=> 4-Amino-2-methyl-5-(phosphooxymethyl)pyrimidine. Reaction R03472.
7. 4-Amino-2-methyl-5-(phosphooxymethyl)pyrimidine <=> 4-Amino-5-hydroxymethyl-2-methylpyrimidine diphosphate. Reaction R04509 (thiD), as in step 3 of module M00899.
8. 4-Amino-5-hydroxymethyl-2-methylpyrimidine diphosphate + 2-(2-Carboxy-4-methylthiazol-5-yl)ethyl phosphate <=> Thiamin monophosphate. 4-Amino-5-hydroxymethyl-2-methylpyrimidine diphosphate + 2-(2-Carboxy-4-methylthiazol-5-yl)ethyl phosphate <=> Thiamin monophosphate + Diphosphate + CO2 (R10712, EC 2.5.1.3). Catalysed by thiamine-phosphate pyrophosphorylase: thiE.
9. Thiamin monophosphate <=> Thiamin diphosphate. ATP + Thiamin monophosphate <=> ADP + Thiamin diphosphate (R00617, EC 2.7.4.16). Catalysed by thiamine-monophosphate kinase: thiL (DT065_16335).

## Leucine degradation, leucine => acetoacetate + acetyl-CoA (module M00036, partly present)
1. L-Leucine <=> 4-Methyl-2-oxopentanoate. L-Leucine + 2-Oxoglutarate <=> 4-Methyl-2-oxopentanoate + L-Glutamate (R01090, EC 2.6.1.42). Catalysed by branched-chain amino acid aminotransferase: ilvE, DT065_09590.
2. 4-Methyl-2-oxopentanoate + Enzyme N6-(lipoyl)lysine => [Dihydrolipoyllysine-residue (2-methylpropanoyl)transferase] S-(3-methylbutanoyl)dihydrolipoyllysine. 4-Methyl-2-oxopentanoate + Thiamin diphosphate <=> 3-Methyl-1-hydroxybutyl-ThPP + CO2 (R07601, EC 1.2.4.4). Catalysed by 2-oxoisovalerate dehydrogenase E1 component subunit alpha: DT065_01455, pdhA (DT065_14155); 2-oxoisovalerate dehydrogenase E1 component subunit beta: DT065_01460, DT065_14150. Then: 3-Methyl-1-hydroxybutyl-ThPP + Enzyme N6-(lipoyl)lysine <=> [Dihydrolipoyllysine-residue (2-methylpropanoyl)transferase] S-(3-methylbutanoyl)dihydrolipoyllysine + Thiamin diphosphate (R07602, EC 1.2.4.4). Catalysed by 2-oxoisovalerate dehydrogenase E1 component subunit alpha: DT065_01455, pdhA; 2-oxoisovalerate dehydrogenase E1 component subunit beta: DT065_01460, DT065_14150.
3. [Dihydrolipoyllysine-residue (2-methylpropanoyl)transferase] S-(3-methylbutanoyl)dihydrolipoyllysine <=> 3-Methylbutanoyl-CoA + Enzyme N6-(dihydrolipoyl)lysine. 3-Methylbutanoyl-CoA + Enzyme N6-(dihydrolipoyl)lysine <=> CoA + [Dihydrolipoyllysine-residue (2-methylpropanoyl)transferase] S-(3-methylbutanoyl)dihydrolipoyllysine (R04097, EC 2.3.1.168). Catalysed by 2-oxoisovalerate dehydrogenase E2 component (dihydrolipoyl transacylase): DT065_01465.
4. Enzyme N6-(dihydrolipoyl)lysine <=> Enzyme N6-(lipoyl)lysine. Reaction R07618 (lpdA, DT065_14140), as in step 6 of module M00009.
5. From the product of step 3: 3-Methylbutanoyl-CoA <=> 3-Methylcrotonyl-CoA. 3-Methylbutanoyl-CoA + FAD <=> 3-Methylcrotonyl-CoA + FADH2 (R04095, EC 1.3.8.7). Catalysed by acyl-CoA dehydrogenase: DT065_03440, DT065_03565, DT065_03730, DT065_04450, DT065_04565, DT065_04575, DT065_04695, DT065_04725, DT065_13205, DT065_16680.
6. 3-Methylcrotonyl-CoA <=> 3-Methylglutaconyl-CoA. Reaction R04138.
7. 3-Methylglutaconyl-CoA <=> (S)-3-Hydroxy-3-methylglutaryl-CoA. Reaction R02085.
8. (S)-3-Hydroxy-3-methylglutaryl-CoA <=> Acetoacetate. (S)-3-Hydroxy-3-methylglutaryl-CoA <=> Acetyl-CoA + Acetoacetate (R01360, EC 4.1.3.4). Catalysed by hydroxymethylglutaryl-CoA lyase: DT065_10120.

## NAD biosynthesis, tryptophan => quinolinate => NAD (module M00912, partly present)
1. L-Tryptophan <=> L-Formylkynurenine. L-Tryptophan + Oxygen <=> L-Formylkynurenine (R00678, EC 1.13.11.11). Catalysed by tryptophan 2,3-dioxygenase: kynA (DT065_12245).
2. L-Formylkynurenine <=> L-Kynurenine. L-Formylkynurenine + H2O <=> Formate + L-Kynurenine (R01959, EC 3.5.1.9). Catalysed by arylformamidase: DT065_05565, kynB (DT065_12240).
3. L-Kynurenine <=> 3-Hydroxy-L-kynurenine. Reaction R01960.
4. 3-Hydroxy-L-kynurenine <=> 3-Hydroxyanthranilate. 3-Hydroxy-L-kynurenine + H2O <=> 3-Hydroxyanthranilate + L-Alanine (R02668, EC 3.7.1.3). Catalysed by kynureninase: kynU (DT065_12235).
5. 3-Hydroxyanthranilate <=> 2-Amino-3-carboxymuconate semialdehyde. 3-Hydroxyanthranilate + Oxygen <=> 2-Amino-3-carboxymuconate semialdehyde (R02665, EC 1.13.11.6). Catalysed by 3-hydroxyanthranilate 3,4-dioxygenase: DT065_13760.
6. 2-Amino-3-carboxymuconate semialdehyde <=> Quinolinate. Quinolinate + H2O <=> 2-Amino-3-carboxymuconate semialdehyde (R04293). Non-enzymatic.
7. Quinolinate <=> Nicotinate D-ribonucleotide. Nicotinate D-ribonucleotide + Diphosphate + CO2 <=> Quinolinate + 5-Phospho-alpha-D-ribose 1-diphosphate (R03348, EC 2.4.2.19). Catalysed by nicotinate-nucleotide pyrophosphorylase (carboxylating): DT065_13510.
8. Nicotinate D-ribonucleotide <=> Deamino-NAD+. ATP + Nicotinate D-ribonucleotide <=> Diphosphate + Deamino-NAD+ (R03005, EC 2.7.7.18). Catalysed by nicotinate-nucleotide adenylyltransferase: DT065_00585.
9. Deamino-NAD+ <=> NAD+. ATP + Deamino-NAD+ + Ammonia <=> AMP + Diphosphate + NAD+ (R00189, EC 6.3.1.5). Catalysed by NAD+ synthase: DT065_02650.

## Tryptophan biosynthesis, chorismate => tryptophan (module M00023, partly present)
1. Chorismate <=> Anthranilate. Chorismate + Ammonia <=> Anthranilate + Pyruvate + H2O (R00985, EC 4.1.3.27). Catalysed by anthranilate synthase component I: DT065_01890. Alternatively: Chorismate + L-Glutamine <=> Anthranilate + Pyruvate + L-Glutamate (R00986, EC 4.1.3.27). Catalysed by anthranilate synthase component I: DT065_01890.
2. Anthranilate <=> N-(5-Phospho-D-ribosyl)anthranilate. N-(5-Phospho-D-ribosyl)anthranilate + Diphosphate <=> Anthranilate + 5-Phospho-alpha-D-ribose 1-diphosphate (R01073, EC 2.4.2.18). Catalysed by anthranilate phosphoribosyltransferase: trpD (DT065_01895).
3. N-(5-Phospho-D-ribosyl)anthranilate <=> 1-(2-Carboxyphenylamino)-1-deoxy-D-ribulose 5-phosphate (R03509, EC 5.3.1.24). Catalysed by phosphoribosylanthranilate isomerase: DT065_01905.
4. 1-(2-Carboxyphenylamino)-1-deoxy-D-ribulose 5-phosphate <=> Indoleglycerol phosphate. 1-(2-Carboxyphenylamino)-1-deoxy-D-ribulose 5-phosphate <=> Indoleglycerol phosphate + CO2 + H2O (R03508, EC 4.1.1.48). Catalysed by indole-3-glycerol phosphate synthase: DT065_01900.
5. Indoleglycerol phosphate <=> L-Tryptophan. L-Serine + Indoleglycerol phosphate <=> L-Tryptophan + D-Glyceraldehyde 3-phosphate + H2O (R02722, EC 4.2.1.20). Catalysed by tryptophan synthase alpha chain: DT065_01915; tryptophan synthase beta chain: trpB (DT065_01910).

## De novo pyrimidine biosynthesis, glutamine (+ PRPP) => UMP (module M00051, partly present)
1. L-Glutamine <=> Carbamoyl phosphate. 2 ATP + L-Glutamine + HCO3- + H2O <=> 2 ADP + Orthophosphate + L-Glutamate + Carbamoyl phosphate (R00575, EC 6.3.5.5). Catalysed by carbamoyl-phosphate synthase large subunit: DT065_05060, DT065_06440; carbamoyl-phosphate synthase small subunit: DT065_06445.
2. Carbamoyl phosphate <=> N-Carbamoyl-L-aspartate. Carbamoyl phosphate + L-Aspartate <=> Orthophosphate + N-Carbamoyl-L-aspartate (R01397, EC 2.1.3.2). Catalysed by aspartate carbamoyltransferase catalytic subunit: DT065_05065.
3. N-Carbamoyl-L-aspartate <=> (S)-Dihydroorotate. (S)-Dihydroorotate + H2O <=> N-Carbamoyl-L-aspartate (R01993, EC 3.5.2.3). Catalysed by dihydroorotase: DT065_06640.
4. (S)-Dihydroorotate <=> Orotate. (S)-Dihydroorotate + NAD+ <=> Orotate + H+ + NADH (R01869, EC 1.3.1.14). Catalysed by dihydroorotate dehydrogenase (NAD+) catalytic subunit: DT065_05050.
5. Orotate + 5-Phospho-alpha-D-ribose 1-diphosphate <=> Orotidine 5'-phosphate. Orotidine 5'-phosphate + Diphosphate <=> Orotate + 5-Phospho-alpha-D-ribose 1-diphosphate (R01870, EC 2.4.2.10). Catalysed by orotate phosphoribosyltransferase: DT065_05040.
6. Orotidine 5'-phosphate <=> UMP. Orotidine 5'-phosphate <=> UMP + CO2 (R00965, EC 4.1.1.23). Catalysed by orotidine-5'-phosphate decarboxylase: DT065_05045.

## Tryptophan metabolism, tryptophan => kynurenine => 2-aminomuconate (module M00038, partly present)
1. L-Tryptophan <=> L-Formylkynurenine. Reaction R00678 (kynA), as in step 1 of module M00912.
2. L-Formylkynurenine <=> L-Kynurenine. Reaction R01959 (DT065_05565, kynB), as in step 2 of module M00912.
3. L-Kynurenine <=> 3-Hydroxy-L-kynurenine. Reaction R01960.
4. 3-Hydroxy-L-kynurenine <=> 3-Hydroxyanthranilate. Reaction R02668 (kynU), as in step 4 of module M00912.
5. 3-Hydroxyanthranilate <=> 2-Amino-3-carboxymuconate semialdehyde. Reaction R02665 (DT065_13760), as in step 5 of module M00912.
6. 2-Amino-3-carboxymuconate semialdehyde <=> 2-Aminomuconate semialdehyde. 2-Amino-3-carboxymuconate semialdehyde <=> 2-Aminomuconate semialdehyde + CO2 (R04323, EC 4.1.1.45). Catalysed by aminocarboxymuconate-semialdehyde decarboxylase: DT065_13765, DT065_15160.
7. 2-Aminomuconate semialdehyde <=> 2-Aminomuconate. 2-Aminomuconate semialdehyde + NAD+ + H2O <=> 2-Aminomuconate + H+ + NADH (R03889, EC 1.2.1.32). Catalysed by aminomuconate-semialdehyde/2-hydroxymuconate-6-semialdehyde dehydrogenase: DT065_12705, DT065_13775, DT065_15100, DT065_15220.

## Menaquinone biosynthesis, futalosine pathway (module M00930, partly present)
1. Chorismate <=> 3-[(1-Carboxyvinyl)oxy]benzoate. Chorismate <=> 3-[(1-Carboxyvinyl)oxy]benzoate + H2O (R10666, EC 4.2.1.151). Catalysed by chorismate dehydratase: DT065_01855.
2. 3-[(1-Carboxyvinyl)oxy]benzoate <=> 6-Amino-6-deoxyfutalosine. S-Adenosyl-L-methionine + 3-[(1-Carboxyvinyl)oxy]benzoate + H2O <=> 6-Amino-6-deoxyfutalosine + L-Methionine + HCO3- (R10667, EC 2.5.1.120). Catalysed by aminodeoxyfutalosine synthase: DT065_08895.
